Pentose and glucuronate interconversions in an organism or community that the file does not name
Subsystem of SRR9274813.asm1 (Gibbons-Lab/2021_microbiome_course_data), a genome-scale metabolic model of an organism or community that the file does not name. It holds 6 reactions and 3 genes.
The model file names no subsystems; reactions are grouped by the subsystem or pathway that their identifiers have in BiGG, VMH, KEGG or MetaCyc, so a group may be only a fragment of its pathway.

- D-Arabitol [extracellular space] + H+ [extracellular space] → D-Arabitol [cytosol] + H+ [cytosol]. D-arabinitol transport in via proton symporter, encoded by k141_50_71.
- D-Arabitol + Nicotinamide adenine dinucleotide ⇌ H+ + Nicotinamide adenine dinucleotide - reduced + D-Xylulose in the cytosol. D-arabitol dehydrogenase (EC 1.1.1.11), no gene assigned.
- L-Arabinose + H+ + Nicotinamide adenine dinucleotide phosphate - reduced → L Arabinitol + Nicotinamide adenine dinucleotide phosphate in the cytosol. Arabinose reductase (EC 1.1.1.2, 1.1.1.21), encoded by k141_38_18 or k141_39_44.
- H+ [extracellular space] + Ribitol [extracellular space] → H+ [cytosol] + Ribitol [cytosol]. Ribitol transport in via proton symporter, encoded by k141_50_71.
- Nicotinamide adenine dinucleotide + Ribitol ⇌ H+ + Nicotinamide adenine dinucleotide - reduced + D-Ribulose in the cytosol. Ribitol dehydrogenase (EC 1.1.1.56), no gene assigned.
- ATP + D-Ribulose → ADP + H+ + D-Ribulose 5-phosphate in the cytosol. D-ribulokinase (D-ribulose) (EC 2.7.1.16, 2.7.1.47), no gene assigned.

Genes: k141_50_71, k141_38_18, k141_39_44